Metabolic pathways - Streptococcus equi subsp. zooepidemicus MGCS10565 (part 1 of 3)
KEGG pathway sez01100
Organism: Streptococcus equi subsp. zooepidemicus MGCS10565 (Prokaryotes > Bacteria > Bacilli > Streptococcus)
Derived from the reference map by orthology, which does not show that the pathway is active here.
Class: Pathway map

Fatty acid biosynthesis, elongation (module M00083, complete in this genome):
1) Acetyl-[acyl-carrier protein] + Malonyl-[acyl-carrier protein] <=> Acetoacetyl-[acp]. Acetyl-[acyl-carrier protein] + Malonyl-[acyl-carrier protein] <=> Acetoacetyl-[acp] + CO2 + Acyl-carrier protein (R04355, EC 2.3.1.179). Catalysed by 3-oxoacyl-[acyl-carrier-protein] synthase II: fabF (Sez_0411).
2) Acetoacetyl-[acp] <=> (3R)-3-Hydroxybutanoyl-[acyl-carrier protein]. (3R)-3-Hydroxybutanoyl-[acyl-carrier protein] + NADP+ <=> Acetoacetyl-[acp] + NADPH + H+ (R04533, EC 1.1.1.100). Catalysed by 3-oxoacyl-[acyl-carrier protein] reductase: fabG (Sez_0410), Sez_1478.
3) (3R)-3-Hydroxybutanoyl-[acyl-carrier protein] <=> But-2-enoyl-[acyl-carrier protein]. (3R)-3-Hydroxybutanoyl-[acyl-carrier protein] <=> But-2-enoyl-[acyl-carrier protein] + H2O (R04428, EC 4.2.1.59). Catalysed by 3-hydroxyacyl-[acyl-carrier-protein] dehydratase: fabZ (Sez_0413).
4) But-2-enoyl-[acyl-carrier protein] <=> Butyryl-[acp]. Butyryl-[acp] + NAD+ <=> But-2-enoyl-[acyl-carrier protein] + NADH + H+ (R04429, EC 1.3.1.9). Catalysed by enoyl-[acyl-carrier protein] reductase II: Sez_0408.
5) Butyryl-[acp] + Malonyl-[acyl-carrier protein] <=> 3-Oxohexanoyl-[acp]. Butyryl-[acp] + Malonyl-[acyl-carrier protein] <=> 3-Oxohexanoyl-[acp] + CO2 + Acyl-carrier protein (R04952, EC 2.3.1.179). Catalysed by 3-oxoacyl-[acyl-carrier-protein] synthase II: fabF.
6) 3-Oxohexanoyl-[acp] <=> (3R)-3-Hydroxyhexanoyl-[acyl-carrier protein]. (3R)-3-Hydroxyhexanoyl-[acyl-carrier protein] + NADP+ <=> 3-Oxohexanoyl-[acp] + NADPH + H+ (R04953, EC 1.1.1.100). Catalysed by 3-oxoacyl-[acyl-carrier protein] reductase: fabG, Sez_1478.
7) (3R)-3-Hydroxyhexanoyl-[acyl-carrier protein] <=> trans-Hex-2-enoyl-[acp]. (3R)-3-Hydroxyhexanoyl-[acyl-carrier protein] <=> trans-Hex-2-enoyl-[acp] + H2O (R04954, EC 4.2.1.59). Catalysed by 3-hydroxyacyl-[acyl-carrier-protein] dehydratase: fabZ.
8) trans-Hex-2-enoyl-[acp] <=> Hexanoyl-[acp]. Hexanoyl-[acp] + NAD+ <=> trans-Hex-2-enoyl-[acp] + NADH + H+ (R04955, EC 1.3.1.9). Catalysed by enoyl-[acyl-carrier protein] reductase II: Sez_0408.
9) Hexanoyl-[acp] + Malonyl-[acyl-carrier protein] <=> 3-Oxooctanoyl-[acp]. Hexanoyl-[acp] + Malonyl-[acyl-carrier protein] <=> 3-Oxooctanoyl-[acp] + CO2 + Acyl-carrier protein (R04957, EC 2.3.1.179). Catalysed by 3-oxoacyl-[acyl-carrier-protein] synthase II: fabF.
10) 3-Oxooctanoyl-[acp] <=> (3R)-3-Hydroxyoctanoyl-[acyl-carrier protein]. (3R)-3-Hydroxyoctanoyl-[acyl-carrier protein] + NADP+ <=> 3-Oxooctanoyl-[acp] + NADPH + H+ (R04536, EC 1.1.1.100). Catalysed by 3-oxoacyl-[acyl-carrier protein] reductase: fabG, Sez_1478.
11) (3R)-3-Hydroxyoctanoyl-[acyl-carrier protein] <=> trans-Oct-2-enoyl-[acp]. (3R)-3-Hydroxyoctanoyl-[acyl-carrier protein] <=> trans-Oct-2-enoyl-[acp] + H2O (R04537, EC 4.2.1.59). Catalysed by 3-hydroxyacyl-[acyl-carrier-protein] dehydratase: fabZ.
12) trans-Oct-2-enoyl-[acp] <=> Octanoyl-[acp]. Octanoyl-[acp] + NAD+ <=> trans-Oct-2-enoyl-[acp] + NADH + H+ (R04958, EC 1.3.1.9). Catalysed by enoyl-[acyl-carrier protein] reductase II: Sez_0408.
13) Octanoyl-[acp] + Malonyl-[acyl-carrier protein] <=> 3-Oxodecanoyl-[acp]. Octanoyl-[acp] + Malonyl-[acyl-carrier protein] <=> 3-Oxodecanoyl-[acp] + CO2 + Acyl-carrier protein (R04960, EC 2.3.1.179). Catalysed by 3-oxoacyl-[acyl-carrier-protein] synthase II: fabF.
14) 3-Oxodecanoyl-[acp] <=> (3R)-3-Hydroxydecanoyl-[acyl-carrier protein]. (3R)-3-Hydroxydecanoyl-[acyl-carrier protein] + NADP+ <=> 3-Oxodecanoyl-[acp] + NADPH (R04534, EC 1.1.1.100). Catalysed by 3-oxoacyl-[acyl-carrier protein] reductase: fabG, Sez_1478.
15) (3R)-3-Hydroxydecanoyl-[acyl-carrier protein] <=> trans-Dec-2-enoyl-[acp]. (3R)-3-Hydroxydecanoyl-[acyl-carrier protein] <=> trans-Dec-2-enoyl-[acp] + H2O (R04535, EC 4.2.1.59). Catalysed by 3-hydroxyacyl-[acyl-carrier-protein] dehydratase: fabZ.
16) trans-Dec-2-enoyl-[acp] <=> Decanoyl-[acp]. Decanoyl-[acp] + NAD+ <=> trans-Dec-2-enoyl-[acp] + NADH + H+ (R04961, EC 1.3.1.9). Catalysed by enoyl-[acyl-carrier protein] reductase II: Sez_0408.
17) Decanoyl-[acp] + Malonyl-[acyl-carrier protein] <=> 3-Oxododecanoyl-[acp]. Decanoyl-[acp] + Malonyl-[acyl-carrier protein] <=> 3-Oxododecanoyl-[acp] + CO2 + Acyl-carrier protein (R04963, EC 2.3.1.179). Catalysed by 3-oxoacyl-[acyl-carrier-protein] synthase II: fabF.
18) 3-Oxododecanoyl-[acp] <=> (3R)-3-Hydroxydodecanoyl-[acyl-carrier protein]. (3R)-3-Hydroxydodecanoyl-[acyl-carrier protein] + NADP+ <=> 3-Oxododecanoyl-[acp] + NADPH + H+ (R04964, EC 1.1.1.100). Catalysed by 3-oxoacyl-[acyl-carrier protein] reductase: fabG, Sez_1478.
19) (3R)-3-Hydroxydodecanoyl-[acyl-carrier protein] <=> trans-Dodec-2-enoyl-[acp]. (3R)-3-Hydroxydodecanoyl-[acyl-carrier protein] <=> trans-Dodec-2-enoyl-[acp] + H2O (R04965, EC 4.2.1.59). Catalysed by 3-hydroxyacyl-[acyl-carrier-protein] dehydratase: fabZ.
20) trans-Dodec-2-enoyl-[acp] <=> Dodecanoyl-[acyl-carrier protein]. Dodecanoyl-[acyl-carrier protein] + NAD+ <=> trans-Dodec-2-enoyl-[acp] + NADH + H+ (R04724, EC 1.3.1.9). Catalysed by enoyl-[acyl-carrier protein] reductase II: Sez_0408.
21) Dodecanoyl-[acyl-carrier protein] + Malonyl-[acyl-carrier protein] <=> 3-Oxotetradecanoyl-[acp]. Dodecanoyl-[acyl-carrier protein] + Malonyl-[acyl-carrier protein] <=> 3-Oxotetradecanoyl-[acp] + CO2 + Acyl-carrier protein (R04726, EC 2.3.1.179). Catalysed by 3-oxoacyl-[acyl-carrier-protein] synthase II: fabF.
22) 3-Oxotetradecanoyl-[acp] <=> (3R)-3-Hydroxytetradecanoyl-[acyl-carrier protein]. (3R)-3-Hydroxytetradecanoyl-[acyl-carrier protein] + NADP+ <=> 3-Oxotetradecanoyl-[acp] + NADPH + H+ (R04566, EC 1.1.1.100). Catalysed by 3-oxoacyl-[acyl-carrier protein] reductase: fabG, Sez_1478.
23) (3R)-3-Hydroxytetradecanoyl-[acyl-carrier protein] <=> trans-Tetradec-2-enoyl-[acp]. (3R)-3-Hydroxytetradecanoyl-[acyl-carrier protein] <=> trans-Tetradec-2-enoyl-[acp] + H2O (R04568, EC 4.2.1.59). Catalysed by 3-hydroxyacyl-[acyl-carrier-protein] dehydratase: fabZ.
24) trans-Tetradec-2-enoyl-[acp] <=> Tetradecanoyl-[acp]. Tetradecanoyl-[acp] + NAD+ <=> trans-Tetradec-2-enoyl-[acp] + NADH + H+ (R04966, EC 1.3.1.9). Catalysed by enoyl-[acyl-carrier protein] reductase II: Sez_0408.
25) Tetradecanoyl-[acp] + Malonyl-[acyl-carrier protein] <=> 3-Oxohexadecanoyl-[acp]. Tetradecanoyl-[acp] + Malonyl-[acyl-carrier protein] <=> 3-Oxohexadecanoyl-[acp] + CO2 + Acyl-carrier protein (R04968, EC 2.3.1.179). Catalysed by 3-oxoacyl-[acyl-carrier-protein] synthase II: fabF.
26) 3-Oxohexadecanoyl-[acp] <=> (3R)-3-Hydroxypalmitoyl-[acyl-carrier protein]. (3R)-3-Hydroxypalmitoyl-[acyl-carrier protein] + NADP+ <=> 3-Oxohexadecanoyl-[acp] + NADPH + H+ (R04543, EC 1.1.1.100). Catalysed by 3-oxoacyl-[acyl-carrier protein] reductase: fabG, Sez_1478.
27) (3R)-3-Hydroxypalmitoyl-[acyl-carrier protein] <=> trans-Hexadec-2-enoyl-[acp]. (3R)-3-Hydroxypalmitoyl-[acyl-carrier protein] <=> trans-Hexadec-2-enoyl-[acp] + H2O (R04544, EC 4.2.1.59). Catalysed by 3-hydroxyacyl-[acyl-carrier-protein] dehydratase: fabZ.
28) trans-Hexadec-2-enoyl-[acp] <=> Hexadecanoyl-[acp]. Hexadecanoyl-[acp] + NAD+ <=> trans-Hexadec-2-enoyl-[acp] + NADH + H+ (R04969, EC 1.3.1.9). Catalysed by enoyl-[acyl-carrier protein] reductase II: Sez_0408.

Glycolysis (Embden-Meyerhof pathway), glucose => pyruvate (module M00001, complete in this genome):
1) alpha-D-Glucose <=> alpha-D-Glucose 6-phosphate. ATP + alpha-D-Glucose <=> ADP + alpha-D-Glucose 6-phosphate (R01786, EC 2.7.1.2). Catalysed by glucokinase: glcK (Sez_0587).
2) alpha-D-Glucose 6-phosphate <=> D-Fructose 6-phosphate (R13199, EC 5.3.1.9). Catalysed by glucose-6-phosphate isomerase: gpi (Sez_0203).
3) D-Fructose 6-phosphate <=> D-Fructose 1,6-bisphosphate. ATP + D-Fructose 6-phosphate <=> ADP + D-Fructose 1,6-bisphosphate (R00756, EC 2.7.1.11). Catalysed by 6-phosphofructokinase 1: pfkA (Sez_0881).
4) D-Fructose 1,6-bisphosphate <=> Glycerone phosphate + D-Glyceraldehyde 3-phosphate (R01068, EC 4.1.2.13). Catalysed by fructose-bisphosphate aldolase, class II: fba (Sez_1717).
5) Glycerone phosphate <=> D-Glyceraldehyde 3-phosphate. D-Glyceraldehyde 3-phosphate <=> Glycerone phosphate (R01015, EC 5.3.1.1). Catalysed by triosephosphate isomerase (TIM): tpiA (Sez_1321).
6) D-Glyceraldehyde 3-phosphate <=> 3-Phospho-D-glyceroyl phosphate. D-Glyceraldehyde 3-phosphate + Orthophosphate + NAD+ <=> 3-Phospho-D-glyceroyl phosphate + NADH + H+ (R01061, EC 1.2.1.12). Catalysed by glyceraldehyde 3-phosphate dehydrogenase (phosphorylating): Sez_0270.
7) 3-Phospho-D-glyceroyl phosphate <=> 3-Phospho-D-glycerate. ATP + 3-Phospho-D-glycerate <=> ADP + 3-Phospho-D-glyceroyl phosphate (R01512, EC 2.7.2.3). Catalysed by phosphoglycerate kinase: pgk (Sez_0272).
8) 3-Phospho-D-glycerate <=> 2-Phospho-D-glycerate. 2-Phospho-D-glycerate <=> 3-Phospho-D-glycerate (R01518, EC 5.4.2.11). Catalysed by 2,3-bisphosphoglycerate-dependent phosphoglycerate mutase: gpmA (Sez_0635), Sez_1804.
9) 2-Phospho-D-glycerate <=> Phosphoenolpyruvate. 2-Phospho-D-glycerate <=> Phosphoenolpyruvate + H2O (R00658, EC 4.2.1.11). Catalysed by enolase 1/2/3: eno (Sez_0774).
10) Phosphoenolpyruvate <=> Pyruvate. ATP + Pyruvate <=> ADP + Phosphoenolpyruvate (R00200, EC 2.7.1.40). Catalysed by pyruvate kinase: pyk (Sez_0882).

Deoxyribonucleotide biosynthesis, ADP/GDP/CDP/UDP => dATP/dGTP/dCTP/dUTP (module M00053, complete in this genome):
1) ADP <=> dADP. dADP + Thioredoxin disulfide + H2O <=> Thioredoxin + ADP (R02017, EC 1.17.4.1). Catalysed by ribonucleoside-diphosphate reductase alpha chain: nrdE (Sez_0526); ribonucleoside-diphosphate reductase beta chain: nrdF (Sez_0524), nrdF (Sez_0760).
2) dADP <=> dATP. ATP + dADP <=> ADP + dATP (R01137, EC 2.7.4.6). Catalysed by nucleoside-diphosphate kinase: ndk (Sez_1070).
3) New starting compound: GDP <=> dGDP. dGDP + Thioredoxin disulfide + H2O <=> GDP + Thioredoxin (R02019, EC 1.17.4.1). Catalysed by ribonucleoside-diphosphate reductase alpha chain: nrdE; ribonucleoside-diphosphate reductase beta chain: nrdF.
4) dGDP <=> dGTP. ATP + dGDP <=> ADP + dGTP (R01857, EC 2.7.4.6). Catalysed by nucleoside-diphosphate kinase: ndk.
5) New starting compound: CDP <=> dCDP. dCDP + Thioredoxin disulfide + H2O <=> Thioredoxin + CDP (R02024, EC 1.17.4.1). Catalysed by ribonucleoside-diphosphate reductase alpha chain: nrdE; ribonucleoside-diphosphate reductase beta chain: nrdF.
6) dCDP <=> dCTP. ATP + dCDP <=> ADP + dCTP (R02326, EC 2.7.4.6). Catalysed by nucleoside-diphosphate kinase: ndk.
7) New starting compound: UDP <=> dUDP. dUDP + Thioredoxin disulfide + H2O <=> Thioredoxin + UDP (R02018, EC 1.17.4.1). Catalysed by ribonucleoside-diphosphate reductase alpha chain: nrdE; ribonucleoside-diphosphate reductase beta chain: nrdF.
8) dUDP <=> dUTP. ATP + dUDP <=> ADP + dUTP (R02331, EC 2.7.4.6). Catalysed by nucleoside-diphosphate kinase: ndk.

UDP-MurNAc biosynthesis, Fru-6P => UDP-MurNAc (module M00995, complete in this genome):
1) D-Fructose 6-phosphate <=> D-Glucosamine 6-phosphate. L-Glutamine + D-Fructose 6-phosphate <=> L-Glutamate + D-Glucosamine 6-phosphate (R00768, EC 2.6.1.16). Catalysed by glutamine---fructose-6-phosphate transaminase (isomerizing): glmS (Sez_0884).
2) D-Glucosamine 6-phosphate <=> alpha-D-Glucosamine 1-phosphate. alpha-D-Glucosamine 1-phosphate <=> D-Glucosamine 6-phosphate (R02060, EC 5.4.2.10). Catalysed by phosphoglucosamine mutase: glmM (Sez_1211).
3) alpha-D-Glucosamine 1-phosphate <=> N-Acetyl-alpha-D-glucosamine 1-phosphate. Acetyl-CoA + alpha-D-Glucosamine 1-phosphate <=> CoA + N-Acetyl-alpha-D-glucosamine 1-phosphate (R05332, EC 2.3.1.157). Catalysed by bifunctional UDP-N-acetylglucosamine pyrophosphorylase / glucosamine-1-phosphate N-acetyltransferase: glmU (Sez_0202), gcaD (Sez_1474).
4) N-Acetyl-alpha-D-glucosamine 1-phosphate <=> UDP-N-acetyl-alpha-D-glucosamine. UTP + N-Acetyl-alpha-D-glucosamine 1-phosphate <=> Diphosphate + UDP-N-acetyl-alpha-D-glucosamine (R00416, EC 2.7.7.23). Catalysed by bifunctional UDP-N-acetylglucosamine pyrophosphorylase / glucosamine-1-phosphate N-acetyltransferase: glmU, gcaD.
5) UDP-N-acetyl-alpha-D-glucosamine <=> UDP-N-acetyl-3-(1-carboxyvinyl)-D-glucosamine. Phosphoenolpyruvate + UDP-N-acetyl-alpha-D-glucosamine <=> UDP-N-acetyl-3-(1-carboxyvinyl)-D-glucosamine + Orthophosphate (R00660, EC 2.5.1.7). Catalysed by UDP-N-acetylglucosamine 1-carboxyvinyltransferase: murA (Sez_0682), murA (Sez_0801).
6) UDP-N-acetyl-3-(1-carboxyvinyl)-D-glucosamine <=> UDP-N-acetylmuramate. UDP-N-acetylmuramate + NAD+ <=> UDP-N-acetyl-3-(1-carboxyvinyl)-D-glucosamine + NADH + H+ (R03191, EC 1.3.1.98). Catalysed by UDP-N-acetylmuramate dehydrogenase: murB (Sez_1060). Alternatively: UDP-N-acetylmuramate + NADP+ <=> UDP-N-acetyl-3-(1-carboxyvinyl)-D-glucosamine + NADPH + H+ (R03192, EC 1.3.1.98). Catalysed by UDP-N-acetylmuramate dehydrogenase: murB.

Threonine biosynthesis, aspartate => homoserine => threonine (module M00018, complete in this genome):
1) L-Aspartate <=> 4-Phospho-L-aspartate. ATP + L-Aspartate <=> ADP + 4-Phospho-L-aspartate (R00480, EC 2.7.2.4). Catalysed by aspartate kinase: Sez_1731.
2) 4-Phospho-L-aspartate <=> L-Aspartate 4-semialdehyde. L-Aspartate 4-semialdehyde + Orthophosphate + NADP+ <=> 4-Phospho-L-aspartate + NADPH + H+ (R02291, EC 1.2.1.11). Catalysed by aspartate-semialdehyde dehydrogenase: asd (Sez_0948).
3) L-Aspartate 4-semialdehyde <=> L-Homoserine. L-Homoserine + NAD+ <=> L-Aspartate 4-semialdehyde + NADH + H+ (R01773, EC 1.1.1.3). Catalysed by homoserine dehydrogenase: hom (Sez_1067). Alternatively: L-Homoserine + NADP+ <=> L-Aspartate 4-semialdehyde + NADPH + H+ (R01775, EC 1.1.1.3). Catalysed by homoserine dehydrogenase: hom.
4) L-Homoserine <=> O-Phospho-L-homoserine. ATP + L-Homoserine <=> ADP + O-Phospho-L-homoserine (R01771, EC 2.7.1.39). Catalysed by homoserine kinase: thrB (Sez_1066).
5) O-Phospho-L-homoserine <=> L-Threonine. O-Phospho-L-homoserine + H2O <=> L-Threonine + Orthophosphate (R01466, EC 4.2.3.1). Catalysed by threonine synthase: thnsl (Sez_0052).

Pyrimidine deoxyribonucleotide biosynthesis, UDP => dTTP (module M00938, complete in this genome):
1) UDP <=> dUDP. Reaction R02018 (nrdE, nrdF), as in step 7 of module M00053.
2) dUDP <=> dUTP. Reaction R02331 (ndk), as in step 8 of module M00053.
3) dUTP <=> dUMP. dUTP + H2O <=> dUMP + Diphosphate (R02100, EC 3.6.1.23). Catalysed by dUTP diphosphatase: dut (Sez_0223).
4) dUMP <=> dTMP. dUMP + 5,10-Methylenetetrahydrofolate <=> Dihydrofolate + dTMP (R02101, EC 2.1.1.45). Catalysed by thymidylate synthase: thyA (Sez_1078).
5) dTMP <=> dTDP. ATP + dTMP <=> ADP + dTDP (R02094, EC 2.7.4.9). Catalysed by dTMP kinase: tmk (Sez_1611).
6) dTDP <=> dTTP. ATP + dTDP <=> ADP + dTTP (R02093, EC 2.7.4.6). Catalysed by nucleoside-diphosphate kinase: ndk.

Guanine ribonucleotide biosynthesis, IMP => GDP,GTP (module M00050, complete in this genome):
1) IMP <=> Xanthosine 5'-phosphate. IMP + NAD+ + H2O <=> Xanthosine 5'-phosphate + NADH + H+ (R01130, EC 1.1.1.205). Catalysed by IMP dehydrogenase: guaB (Sez_1953).
2) Xanthosine 5'-phosphate <=> GMP. ATP + Xanthosine 5'-phosphate + Ammonia <=> AMP + Diphosphate + GMP (R01230, EC 6.3.5.2). Catalysed by GMP synthase (glutamine-hydrolysing): guaA (Sez_1010). Alternatively: ATP + Xanthosine 5'-phosphate + L-Glutamine + H2O <=> AMP + Diphosphate + GMP + L-Glutamate (R01231, EC 6.3.5.2). Catalysed by GMP synthase (glutamine-hydrolysing): guaA.
3) GMP <=> GDP. ATP + GMP <=> ADP + GDP (R00332, EC 2.7.4.8). Catalysed by guanylate kinase: gmk (Sez_1562).
4) GDP <=> GTP. ATP + GDP <=> ADP + GTP (R00330, EC 2.7.4.6). Catalysed by nucleoside-diphosphate kinase: ndk.

Pyrimidine ribonucleotide biosynthesis, UMP => UDP/UTP,CDP/CTP (module M00052, complete in this genome):
1) UMP <=> UDP. ATP + UMP <=> ADP + UDP (R00158, EC 2.7.4.22). Catalysed by uridylate kinase: Sez_1451.
2) UDP <=> UTP. ATP + UDP <=> ADP + UTP (R00156, EC 2.7.4.6). Catalysed by nucleoside-diphosphate kinase: ndk.
3) UTP <=> CTP. ATP + UTP + Ammonia <=> ADP + Orthophosphate + CTP (R00571, EC 6.3.4.2). Catalysed by CTP synthase: pyrG (Sez_1720). Alternatively: ATP + UTP + L-Glutamine + H2O <=> ADP + Orthophosphate + CTP + L-Glutamate (R00573, EC 6.3.4.2). Catalysed by CTP synthase: pyrG.
4) CTP <=> CDP. ATP + CDP <=> ADP + CTP (R00570, EC 2.7.4.6). Catalysed by nucleoside-diphosphate kinase: ndk.

Pentose phosphate pathway, non-oxidative phase, fructose-6P => ribose-5P (module M00007, complete in this genome):
1) D-Fructose 6-phosphate + D-Glyceraldehyde 3-phosphate <=> D-Erythrose 4-phosphate + D-Xylulose 5-phosphate (R01067, EC 2.2.1.1). Catalysed by transketolase: tkt (Sez_1600).
2) D-Erythrose 4-phosphate + D-Fructose 6-phosphate <=> Sedoheptulose 7-phosphate + D-Glyceraldehyde 3-phosphate. Sedoheptulose 7-phosphate + D-Glyceraldehyde 3-phosphate <=> D-Erythrose 4-phosphate + D-Fructose 6-phosphate (R08575, EC 2.2.1.2). Catalysed by transaldolase: tal (Sez_1602), fsa (Sez_1807).
3) Sedoheptulose 7-phosphate + D-Glyceraldehyde 3-phosphate <=> D-Ribose 5-phosphate + D-Xylulose 5-phosphate (R01641, EC 2.2.1.1). Catalysed by transketolase: tkt.
4) D-Xylulose 5-phosphate <=> D-Ribulose 5-phosphate. D-Ribulose 5-phosphate <=> D-Xylulose 5-phosphate (R01529, EC 5.1.3.1). Catalysed by ribulose-phosphate 3-epimerase: cbbE (Sez_0260).
5) D-Ribulose 5-phosphate <=> D-Ribose 5-phosphate. D-Ribose 5-phosphate <=> D-Ribulose 5-phosphate (R01056, EC 5.3.1.6). Catalysed by ribose 5-phosphate isomerase A: rpiA (Sez_1165).

Ascorbate degradation, ascorbate => D-xylulose-5P (module M00550, complete in this genome):
1) Ascorbate <=> L-Ascorbate 6-phosphate. Protein N(pi)-phospho-L-histidine + Ascorbate <=> Protein histidine + L-Ascorbate 6-phosphate (R07671, EC 2.7.1.194). Catalysed by ascorbate PTS system EIIA or EIIAB component: Sez_0126, sgaC (Sez_0170); ascorbate PTS system EIIB component: Sez_0127, sgaB (Sez_0169); ascorbate PTS system EIIC component: sgaT (Sez_0128), sgaT (Sez_0168).
2) L-Ascorbate 6-phosphate <=> 3-Dehydro-L-gulonate 6-phosphate. L-Ascorbate 6-phosphate + H2O <=> 3-Dehydro-L-gulonate 6-phosphate (R07677, EC 3.1.1.-). Catalysed by L-ascorbate 6-phosphate lactonase: sgaG (Sez_0175).
3) 3-Dehydro-L-gulonate 6-phosphate <=> L-Xylulose 5-phosphate. 3-Dehydro-L-gulonate 6-phosphate + H+ <=> L-Xylulose 5-phosphate + CO2 (R07125, EC 4.1.1.85). Catalysed by 3-dehydro-L-gulonate-6-phosphate decarboxylase: sgaH (Sez_0171).
4) L-Xylulose 5-phosphate <=> L-Ribulose 5-phosphate. L-Ribulose 5-phosphate <=> L-Xylulose 5-phosphate (R03244, EC 5.1.3.22). Catalysed by L-ribulose-5-phosphate 3-epimerase: sgaU (Sez_0172).
5) L-Ribulose 5-phosphate <=> D-Xylulose 5-phosphate (R05850, EC 5.1.3.4). Catalysed by L-ribulose-5-phosphate 4-epimerase: sgaE (Sez_0173).

C1-unit interconversion, prokaryotes (module M00140, complete in this genome):
1) Tetrahydrofolate <=> 5,10-Methylenetetrahydrofolate. 5,10-Methylenetetrahydrofolate + Glycine + H2O <=> Tetrahydrofolate + L-Serine (R00945, EC 2.1.2.1). Catalysed by glycine hydroxymethyltransferase: glyA (Sez_1026).
2) 5,10-Methylenetetrahydrofolate <=> 5,10-Methenyltetrahydrofolate. 5,10-Methylenetetrahydrofolate + NADP+ <=> 5,10-Methenyltetrahydrofolate + NADPH (R01220, EC 1.5.1.5). Catalysed by methylenetetrahydrofolate dehydrogenase (NADP+) / methenyltetrahydrofolate cyclohydrolase: folD (Sez_0614).
3) 5,10-Methenyltetrahydrofolate <=> 10-Formyltetrahydrofolate. 5,10-Methenyltetrahydrofolate + H2O <=> 10-Formyltetrahydrofolate + H+ (R01655, EC 3.5.4.9). Catalysed by methylenetetrahydrofolate dehydrogenase (NADP+) / methenyltetrahydrofolate cyclohydrolase: folD.
4) 10-Formyltetrahydrofolate <=> Tetrahydrofolate. Tetrahydrofolate + Formate + ATP <=> ADP + Orthophosphate + 10-Formyltetrahydrofolate (R00943, EC 6.3.4.3). Catalysed by formate--tetrahydrofolate ligase: fhs1 (Sez_0945).

Coenzyme A biosynthesis, pantothenate => CoA (module M00120, complete in this genome):
1) Pantothenate <=> D-4'-Phosphopantothenate. ATP + Pantothenate <=> ADP + D-4'-Phosphopantothenate (R03018, EC 2.7.1.33). Catalysed by type I pantothenate kinase: coaA (Sez_0931).
2) D-4'-Phosphopantothenate <=> (R)-4'-Phosphopantothenoyl-L-cysteine. CTP + D-4'-Phosphopantothenate + L-Cysteine <=> CMP + Diphosphate + (R)-4'-Phosphopantothenoyl-L-cysteine (R04231, EC 6.3.2.5). Catalysed by phosphopantothenate---cysteine ligase (CTP): coaBC (Sez_0944).
3) (R)-4'-Phosphopantothenoyl-L-cysteine <=> Pantetheine 4'-phosphate. (R)-4'-Phosphopantothenoyl-L-cysteine <=> Pantetheine 4'-phosphate + CO2 (R03269, EC 4.1.1.36). Catalysed by phosphopantothenoylcysteine decarboxylase: coaC (Sez_0943).
4) Pantetheine 4'-phosphate <=> Dephospho-CoA. ATP + Pantetheine 4'-phosphate <=> Diphosphate + Dephospho-CoA (R03035, EC 2.7.7.3). Catalysed by pantetheine-phosphate adenylyltransferase: coaD (Sez_0576).
5) Dephospho-CoA <=> CoA. ATP + Dephospho-CoA <=> ADP + CoA (R00130, EC 2.7.1.24). Catalysed by dephospho-CoA kinase: coaE (Sez_1422).

Galactose degradation, Leloir pathway, galactose => alpha-D-glucose-1P (module M00632, complete in this genome):
1) D-Galactose <=> alpha-D-Galactose (R10619, EC 5.1.3.3). Catalysed by aldose 1-epimerase: galM (Sez_1744).
2) alpha-D-Galactose <=> alpha-D-Galactose 1-phosphate. ATP + alpha-D-Galactose <=> ADP + alpha-D-Galactose 1-phosphate (R01092, EC 2.7.1.6). Catalysed by galactokinase: galK (Sez_1741).
3) alpha-D-Galactose 1-phosphate + UDP-glucose <=> UDP-alpha-D-galactose + D-Glucose 1-phosphate. UDP-glucose + alpha-D-Galactose 1-phosphate <=> D-Glucose 1-phosphate + UDP-alpha-D-galactose (R00955, EC 2.7.7.12). Catalysed by UDPglucose--hexose-1-phosphate uridylyltransferase: galT (Sez_1742).
4) UDP-alpha-D-galactose <=> UDP-glucose. UDP-glucose <=> UDP-alpha-D-galactose (R00291, EC 5.1.3.2). Catalysed by UDP-glucose 4-epimerase: galE (Sez_0850), galE (Sez_1743).

dTDP-L-Rha biosynthesis, Glc-1P => dTDP-L-Rha (module M00793, complete in this genome):
1) D-Glucose 1-phosphate <=> dTDP-glucose. dTTP + D-Glucose 1-phosphate <=> Diphosphate + dTDP-glucose (R02328, EC 2.7.7.24). Catalysed by glucose-1-phosphate thymidylyltransferase: rmlA (Sez_1238).
2) dTDP-glucose <=> dTDP-4-oxo-6-deoxy-D-glucose. dTDP-glucose <=> dTDP-4-oxo-6-deoxy-D-glucose + H2O (R06513, EC 4.2.1.46). Catalysed by dTDP-glucose 4,6-dehydratase: rmlB (Sez_1236).
3) dTDP-4-oxo-6-deoxy-D-glucose <=> dTDP-4-dehydro-beta-L-rhamnose (R06514, EC 5.1.3.13). Catalysed by dTDP-4-dehydrorhamnose 3,5-epimerase: rmlC (Sez_1237).
4) dTDP-4-dehydro-beta-L-rhamnose <=> dTDP-L-rhamnose. dTDP-L-rhamnose + NADP+ <=> dTDP-4-dehydro-beta-L-rhamnose + NADPH + H+ (R02777, EC 1.1.1.133). Catalysed by dTDP-4-dehydrorhamnose reductase: Sez_0837.

Glycogen biosynthesis, glucose-1P => glycogen/starch (module M00854, complete in this genome):
1) D-Glucose 1-phosphate <=> UDP-glucose. UTP + D-Glucose 1-phosphate <=> Diphosphate + UDP-glucose (R00289, EC 2.7.7.9). Catalysed by UTP--glucose-1-phosphate uridylyltransferase: hasC.1 (Sez_0201), hasC.2 (Sez_0216).
2) UDP-glucose <=> Amylose. Reaction R00292. No gene is listed for this step.
3) From the substrate of step 1: D-Glucose 1-phosphate <=> ADP-glucose. ATP + D-Glucose 1-phosphate <=> Diphosphate + ADP-glucose (R00948, EC 2.7.7.27). Catalysed by glucose-1-phosphate adenylyltransferase: glgC (Sez_0788), glgD (Sez_0789).
4) ADP-glucose <=> Amylose. ADP-glucose + Amylose <=> ADP + Amylose (R02421, EC 2.4.1.21). Catalysed by starch synthase: glgA (Sez_0790).
5) Amylose <=> Starch (R02110, EC 2.4.1.18). Catalysed by 1,4-alpha-glucan branching enzyme: glgB (Sez_0787).

C10-C20 isoprenoid biosynthesis, bacteria (module M00364, complete in this genome):
1) Dimethylallyl diphosphate + Isopentenyl diphosphate <=> Geranyl diphosphate. Dimethylallyl diphosphate + Isopentenyl diphosphate <=> Diphosphate + Geranyl diphosphate (R01658, EC 2.5.1.1). Catalysed by geranylgeranyl diphosphate synthase, type II: lepA (Sez_0619).
2) Geranyl diphosphate + Isopentenyl diphosphate <=> trans,trans-Farnesyl diphosphate. Geranyl diphosphate + Isopentenyl diphosphate <=> Diphosphate + trans,trans-Farnesyl diphosphate (R02003, EC 2.5.1.10). Catalysed by geranylgeranyl diphosphate synthase, type II: lepA.
3) trans,trans-Farnesyl diphosphate + Isopentenyl diphosphate <=> Geranylgeranyl diphosphate. trans,trans-Farnesyl diphosphate + Isopentenyl diphosphate <=> Diphosphate + Geranylgeranyl diphosphate (R02061, EC 2.5.1.29). Catalysed by geranylgeranyl diphosphate synthase, type II: lepA.

Proline biosynthesis, glutamate => proline (module M00015, complete in this genome):
1) L-Glutamate <=> L-Glutamyl 5-phosphate. ATP + L-Glutamate <=> ADP + L-Glutamyl 5-phosphate (R00239, EC 2.7.2.11). Catalysed by glutamate 5-kinase: proB (Sez_1591).
2) L-Glutamyl 5-phosphate <=> L-Glutamate 5-semialdehyde. L-Glutamate 5-semialdehyde + Orthophosphate + NADP+ <=> L-Glutamyl 5-phosphate + NADPH + H+ (R03313, EC 1.2.1.41). Catalysed by glutamate-5-semialdehyde dehydrogenase: proA (Sez_1590).
3) L-Glutamate 5-semialdehyde <=> (S)-1-Pyrroline-5-carboxylate. L-Glutamate 5-semialdehyde <=> (S)-1-Pyrroline-5-carboxylate + H2O (R03314). Non-enzymatic.
4) (S)-1-Pyrroline-5-carboxylate <=> L-Proline. L-Proline + NADP+ <=> (S)-1-Pyrroline-5-carboxylate + NADPH + H+ (R01251, EC 1.5.1.2). Catalysed by pyrroline-5-carboxylate reductase: proC (Sez_1850).

Cysteine biosynthesis, serine => cysteine (module M00021, complete in this genome):
1) L-Serine <=> O-Acetyl-L-serine. L-Serine + Acetyl-CoA <=> O-Acetyl-L-serine + CoA (R00586, EC 2.3.1.30). Catalysed by serine O-acetyltransferase: cysE (Sez_1755).
2) O-Acetyl-L-serine + Hydrogen sulfide <=> L-Cysteine. O-Acetyl-L-serine + Hydrogen sulfide <=> L-Cysteine + Acetate (R00897, EC 2.5.1.47). Catalysed by cysteine synthase: cysK (Sez_1549).

Glycogen degradation, glycogen => glucose-6P (module M00855, complete in this genome):
1) Starch <=> D-Glucose 1-phosphate. Starch + Orthophosphate <=> Amylose + D-Glucose 1-phosphate (R02111, EC 2.4.1.1). Catalysed by glycogen phosphorylase: glgP (Sez_0791), malP (Sez_1254); 4-alpha-glucanotransferase: malQ (Sez_1255); pullulanase: pulA (Sez_0786).
2) D-Glucose 1-phosphate <=> D-Glucose 6-phosphate (R08639, EC 5.4.2.2). Catalysed by phosphoglucomutase: Sez_0613, pgmA (Sez_0941).

Tetrahydrofolate biosynthesis, GTP => THF (module M00126, partly present):
1) GTP <=> Formamidopyrimidine nucleoside triphosphate. GTP + H2O <=> Formamidopyrimidine nucleoside triphosphate (R00428, EC 3.5.4.16). Catalysed by GTP cyclohydrolase IA: folE (Sez_1064).
2) Formamidopyrimidine nucleoside triphosphate <=> 2,5-Diaminopyrimidine nucleoside triphosphate. Formamidopyrimidine nucleoside triphosphate + H2O <=> 2,5-Diaminopyrimidine nucleoside triphosphate + Formate (R05046, EC 3.5.4.16). Catalysed by GTP cyclohydrolase IA: folE.
3) 2,5-Diaminopyrimidine nucleoside triphosphate <=> 2,5-Diamino-6-(5'-triphosphoryl-3',4'-trihydroxy-2'-oxopentyl)-amino-4-oxopyrimidine (R05048, EC 3.5.4.16). Catalysed by GTP cyclohydrolase IA: folE.
4) 2,5-Diamino-6-(5'-triphosphoryl-3',4'-trihydroxy-2'-oxopentyl)-amino-4-oxopyrimidine <=> 7,8-Dihydroneopterin 3'-triphosphate. 7,8-Dihydroneopterin 3'-triphosphate + H2O <=> 2,5-Diamino-6-(5'-triphosphoryl-3',4'-trihydroxy-2'-oxopentyl)-amino-4-oxopyrimidine (R04639, EC 3.5.4.16). Catalysed by GTP cyclohydrolase IA: folE.
5) 7,8-Dihydroneopterin 3'-triphosphate <=> Dihydroneopterin phosphate. Reaction R04638. No gene is listed for this step.
6) Dihydroneopterin phosphate <=> 7,8-Dihydroneopterin. Reaction R04621. No gene is listed for this step.
7) 7,8-Dihydroneopterin <=> 6-(Hydroxymethyl)-7,8-dihydropterin. 7,8-Dihydroneopterin <=> Glycolaldehyde + 6-(Hydroxymethyl)-7,8-dihydropterin (R03504, EC 4.1.2.25). Catalysed by 7,8-dihydroneopterin aldolase/epimerase/oxygenase: folB (Sez_1062).
8) 6-(Hydroxymethyl)-7,8-dihydropterin <=> 6-Hydroxymethyl-7,8-dihydropterin diphosphate. ATP + 6-(Hydroxymethyl)-7,8-dihydropterin <=> AMP + 6-Hydroxymethyl-7,8-dihydropterin diphosphate (R03503, EC 2.7.6.3). Catalysed by 2-amino-4-hydroxy-6-hydroxymethyldihydropteridine diphosphokinase: folK (Sez_1061).
9) From the product of step 7: 6-(Hydroxymethyl)-7,8-dihydropterin <=> Dihydropteroate. 6-(Hydroxymethyl)-7,8-dihydropterin + 4-Aminobenzoate <=> Dihydropteroate + H2O (R03066, EC 2.5.1.15). Catalysed by dihydropteroate synthase: folP (Sez_1063).
10) From the product of step 8: 6-Hydroxymethyl-7,8-dihydropterin diphosphate <=> Dihydropteroate. 6-Hydroxymethyl-7,8-dihydropterin diphosphate + 4-Aminobenzoate <=> Diphosphate + Dihydropteroate (R03067, EC 2.5.1.15). Catalysed by dihydropteroate synthase: folP.
11) Dihydropteroate <=> Dihydrofolate. ATP + Dihydropteroate + L-Glutamate <=> ADP + Orthophosphate + Dihydrofolate (R02237, EC 6.3.2.12, 6.3.2.17). Catalysed by dihydrofolate synthase / folylpolyglutamate synthase: folC (Sez_1065).
12) Dihydrofolate <=> Tetrahydrofolate. Tetrahydrofolate + NAD+ <=> Dihydrofolate + NADH + H+ (R00936, EC 1.5.1.3). Catalysed by dihydrofolate reductase: dhfR (Sez_1077). Alternatively: Tetrahydrofolate + NADP+ <=> Dihydrofolate + NADPH + H+ (R00939, EC 1.5.1.3). Catalysed by dihydrofolate reductase: dhfR.

De novo purine biosynthesis, PRPP + glutamine => IMP (module M00048, partly present):
1) 5-Phospho-alpha-D-ribose 1-diphosphate + L-Glutamine <=> 5-Phosphoribosylamine. 5-Phosphoribosylamine + Diphosphate + L-Glutamate <=> L-Glutamine + 5-Phospho-alpha-D-ribose 1-diphosphate + H2O (R01072, EC 2.4.2.14). Catalysed by amidophosphoribosyltransferase: purF (Sez_0025).
2) 5-Phosphoribosylamine <=> 5'-Phosphoribosylglycinamide. ATP + 5-Phosphoribosylamine + Glycine <=> ADP + Orthophosphate + 5'-Phosphoribosylglycinamide (R04144, EC 6.3.4.13). Catalysed by phosphoribosylamine---glycine ligase: purD (Sez_0030).
3) 5'-Phosphoribosylglycinamide <=> 5'-Phosphoribosyl-N-formylglycinamide. 10-Formyltetrahydrofolate + 5'-Phosphoribosylglycinamide <=> Tetrahydrofolate + 5'-Phosphoribosyl-N-formylglycinamide (R04325, EC 2.1.2.2). Catalysed by phosphoribosylglycinamide formyltransferase 1: purN (Sez_0027).
4) 5'-Phosphoribosyl-N-formylglycinamide <=> 2-(Formamido)-N1-(5'-phosphoribosyl)acetamidine. ATP + 5'-Phosphoribosyl-N-formylglycinamide + L-Glutamine + H2O <=> ADP + Orthophosphate + 2-(Formamido)-N1-(5'-phosphoribosyl)acetamidine + L-Glutamate (R04463, EC 6.3.5.3). Catalysed by phosphoribosylformylglycinamidine synthase: purL (Sez_0024).
5) 2-(Formamido)-N1-(5'-phosphoribosyl)acetamidine <=> Aminoimidazole ribotide. ATP + 2-(Formamido)-N1-(5'-phosphoribosyl)acetamidine <=> ADP + Orthophosphate + Aminoimidazole ribotide (R04208, EC 6.3.3.1). Catalysed by phosphoribosylformylglycinamidine cyclo-ligase: purM (Sez_0026).
6) Aminoimidazole ribotide <=> 5-Carboxyamino-1-(5-phospho-D-ribosyl)imidazole. ATP + Aminoimidazole ribotide + HCO3- <=> ADP + Orthophosphate + 5-Carboxyamino-1-(5-phospho-D-ribosyl)imidazole (R07404, EC 6.3.4.18). Catalysed by 5-(carboxyamino)imidazole ribonucleotide synthase: purK (Sez_0032).
7) 5-Carboxyamino-1-(5-phospho-D-ribosyl)imidazole <=> 1-(5-Phospho-D-ribosyl)-5-amino-4-imidazolecarboxylate (R07405, EC 5.4.99.18). Catalysed by 5-(carboxyamino)imidazole ribonucleotide mutase: purE (Sez_0031).
8) 1-(5-Phospho-D-ribosyl)-5-amino-4-imidazolecarboxylate <=> 1-(5'-Phosphoribosyl)-5-amino-4-(N-succinocarboxamide)-imidazole. ATP + 1-(5-Phospho-D-ribosyl)-5-amino-4-imidazolecarboxylate + L-Aspartate <=> ADP + Orthophosphate + 1-(5'-Phosphoribosyl)-5-amino-4-(N-succinocarboxamide)-imidazole (R04591, EC 6.3.2.6). Catalysed by phosphoribosylaminoimidazole-succinocarboxamide synthase: purC (Sez_0023).
9) 1-(5'-Phosphoribosyl)-5-amino-4-(N-succinocarboxamide)-imidazole <=> 1-(5'-Phosphoribosyl)-5-amino-4-imidazolecarboxamide. Reaction R04559. No gene is listed for this step.
10) 1-(5'-Phosphoribosyl)-5-amino-4-imidazolecarboxamide <=> 1-(5'-Phosphoribosyl)-5-formamido-4-imidazolecarboxamide. 10-Formyltetrahydrofolate + 1-(5'-Phosphoribosyl)-5-amino-4-imidazolecarboxamide <=> Tetrahydrofolate + 1-(5'-Phosphoribosyl)-5-formamido-4-imidazolecarboxamide (R04560, EC 2.1.2.3). Catalysed by phosphoribosylaminoimidazolecarboxamide formyltransferase / IMP cyclohydrolase: purH (Sez_0028).
11) 1-(5'-Phosphoribosyl)-5-formamido-4-imidazolecarboxamide <=> IMP. IMP + H2O <=> 1-(5'-Phosphoribosyl)-5-formamido-4-imidazolecarboxamide (R01127, EC 3.5.4.10). Catalysed by phosphoribosylaminoimidazolecarboxamide formyltransferase / IMP cyclohydrolase: purH.

Shikimate pathway, phosphoenolpyruvate + erythrose-4P => chorismate (module M00022, partly present):
1) Phosphoenolpyruvate + D-Erythrose 4-phosphate <=> 2-Dehydro-3-deoxy-D-arabino-heptonate 7-phosphate. Phosphoenolpyruvate + D-Erythrose 4-phosphate + H2O <=> 2-Dehydro-3-deoxy-D-arabino-heptonate 7-phosphate + Orthophosphate (R01826, EC 2.5.1.54). Catalysed by 3-deoxy-7-phosphoheptulonate synthase: aroA (Sez_1489).
2) 2-Dehydro-3-deoxy-D-arabino-heptonate 7-phosphate <=> 3-Dehydroquinate. 2-Dehydro-3-deoxy-D-arabino-heptonate 7-phosphate <=> 3-Dehydroquinate + Orthophosphate (R03083, EC 4.2.3.4). Catalysed by 3-dehydroquinate synthase: aroB (Sez_1490).
3) 3-Dehydroquinate <=> 3-Dehydroshikimate. 3-Dehydroquinate <=> 3-Dehydroshikimate + H2O (R03084, EC 4.2.1.10). Catalysed by 3-dehydroquinate dehydratase I: aroD (Sez_0864).
4) 3-Dehydroshikimate <=> Shikimate. Reaction R02413. No gene is listed for this step.
5) Shikimate <=> Shikimate 3-phosphate. ATP + Shikimate <=> ADP + Shikimate 3-phosphate (R02412, EC 2.7.1.71). Catalysed by shikimate kinase: aroK (Sez_0701).
6) Shikimate 3-phosphate <=> 5-O-(1-Carboxyvinyl)-3-phosphoshikimate. Phosphoenolpyruvate + Shikimate 3-phosphate <=> Orthophosphate + 5-O-(1-Carboxyvinyl)-3-phosphoshikimate (R03460, EC 2.5.1.19). Catalysed by 3-phosphoshikimate 1-carboxyvinyltransferase: aroA (Sez_0700).
7) 5-O-(1-Carboxyvinyl)-3-phosphoshikimate <=> Chorismate. 5-O-(1-Carboxyvinyl)-3-phosphoshikimate <=> Chorismate + Orthophosphate (R01714, EC 4.2.3.5). Catalysed by chorismate synthase: aroC (Sez_0865).

De novo pyrimidine biosynthesis, glutamine (+ PRPP) => UMP (module M00051, partly present):
1) L-Glutamine <=> Carbamoyl phosphate. 2 ATP + L-Glutamine + HCO3- + H2O <=> 2 ADP + Orthophosphate + L-Glutamate + Carbamoyl phosphate (R00575, EC 6.3.5.5). Catalysed by carbamoyl-phosphate synthase large subunit: carB (Sez_1123); carbamoyl-phosphate synthase small subunit: carA (Sez_1124).
2) Carbamoyl phosphate <=> N-Carbamoyl-L-aspartate. Carbamoyl phosphate + L-Aspartate <=> Orthophosphate + N-Carbamoyl-L-aspartate (R01397, EC 2.1.3.2). Catalysed by aspartate carbamoyltransferase catalytic subunit: pyrB (Sez_1125).
3) N-Carbamoyl-L-aspartate <=> (S)-Dihydroorotate. (S)-Dihydroorotate + H2O <=> N-Carbamoyl-L-aspartate (R01993, EC 3.5.2.3). Catalysed by dihydroorotase: Sez_1151.
4) (S)-Dihydroorotate <=> Orotate. (S)-Dihydroorotate + Fumarate <=> Orotate + Succinate (R01867, EC 1.3.98.1). Catalysed by dihydroorotate dehydrogenase (fumarate): Sez_0633.
5) Orotate + 5-Phospho-alpha-D-ribose 1-diphosphate <=> Orotidine 5'-phosphate. Orotidine 5'-phosphate + Diphosphate <=> Orotate + 5-Phospho-alpha-D-ribose 1-diphosphate (R01870, EC 2.4.2.10). Catalysed by orotate phosphoribosyltransferase: pyrE (Sez_1158).
6) Orotidine 5'-phosphate <=> UMP. Orotidine 5'-phosphate <=> UMP + CO2 (R00965, EC 4.1.1.23). Catalysed by orotidine-5'-phosphate decarboxylase: pyrF (Sez_1159).

C5 isoprenoid biosynthesis, mevalonate pathway (module M00095, partly present):
1) Acetyl-CoA <=> Acetoacetyl-CoA. 2 Acetyl-CoA <=> CoA + Acetoacetyl-CoA (R00238, EC 2.3.1.9). Catalysed by acetyl-CoA C-acetyltransferase: Sez_1399, phaA (Sez_1437).
